# Peroxisome - Lysobacter sp. CW239
KEGG pathway lyw04146
Organism: Lysobacter sp. CW239 (Prokaryotes > Bacteria > other Gammaproteobacteria > Lysobacter)
Derived from the reference map by orthology, which does not show that the pathway is active here.
Only part of this genome's gene assignments is listed here.
Class: Cellular Processes > Transport and catabolism

Peroxisomes are essential organelles that play a key role in redox signalling and lipid homeostasis. They contribute to many crucial metabolic processes such as fatty acid oxidation, biosynthesis of ether lipids and free radical detoxification. The biogenesis of peroxisomes starts with the early peroxins PEX3, PEX16 and PEX19 and proceeds via several steps. The import of membrane proteins into peroxisomes needs PEX19 for recognition, targeting and insertion via docking at PEX3. Matrix proteins in the cytosol are recognized by peroxisomal targeting signals (PTS) and transported to the docking complex at the peroxisomal membrane. Peroxisomes' deficiencies lead to severe and often fatal inherited peroxisomal disorders (PD). PDs are usually classified in two groups. The first group is disorders of peroxisome biogenesis which include Zellweger syndrome, and the second group is single peroxisomal enzyme deficiencies.

[Genes]
* nudC (H2514_11285): NAD+ diphosphatase [K03426; EC 3.6.1.22]
* H2514_07840: catalase [K03781; EC 1.11.1.6]
